Peptide metabolism in Parageobacillus toebii
Subsystem of Parageobacillus_toebii_MAG_01_testmultiplegenomes (TheMEMOLab/SalmonMicrobialGenomeAtlas_SMGA), a genome-scale metabolic model of Parageobacillus toebii. It holds 18 reactions and 3 genes.

1. Hydrolysis of L-alanyl-L-aspartate
   L-alanyl-L-aspartate + H2O ⇌ L-alanine + L-aspartate  (cytosol)
   Genes: Parageobacillus_toebii_MAG_01__testmultiplegenomes.RAST.CDS.1635 or (Parageobacillus_toebii_MAG_01__testmultiplegenomes.RAST.CDS.599 or Parageobacillus_toebii_MAG_01__testmultiplegenomes.RAST.CDS.2248)

2. Hydrolysis of L-alanyl-L-glutamine
   L-alanyl-L-glutamine + H2O ⇌ L-alanine + L-glutamine  (cytosol)
   Genes: Parageobacillus_toebii_MAG_01__testmultiplegenomes.RAST.CDS.1635 or (Parageobacillus_toebii_MAG_01__testmultiplegenomes.RAST.CDS.599 or Parageobacillus_toebii_MAG_01__testmultiplegenomes.RAST.CDS.2248)

3. Hydrolysis of L-alanyl-L-glutamate
   L-alanyl-L-glutamate + H2O ⇌ L-alanine + L-glutamate  (cytosol)
   Genes: Parageobacillus_toebii_MAG_01__testmultiplegenomes.RAST.CDS.1635 or (Parageobacillus_toebii_MAG_01__testmultiplegenomes.RAST.CDS.2248 or Parageobacillus_toebii_MAG_01__testmultiplegenomes.RAST.CDS.599)

4. Hydrolysis of L-alanylglycine
   L-alanylglycine + H2O ⇌ L-alanine + Glycine  (cytosol)
   Genes: Parageobacillus_toebii_MAG_01__testmultiplegenomes.RAST.CDS.1635 or (Parageobacillus_toebii_MAG_01__testmultiplegenomes.RAST.CDS.599 or Parageobacillus_toebii_MAG_01__testmultiplegenomes.RAST.CDS.2248)

5. Hydrolysis of L-alanyl-L-histidine
   L-alanyl-L-histidine + H2O ⇌ L-alanine + L-histidine  (cytosol)
   Genes: Parageobacillus_toebii_MAG_01__testmultiplegenomes.RAST.CDS.1635 or (Parageobacillus_toebii_MAG_01__testmultiplegenomes.RAST.CDS.2248 or Parageobacillus_toebii_MAG_01__testmultiplegenomes.RAST.CDS.599)

6. Hydrolysis of L-alanyl-L-leucine
   L-alanyl-L-leucine + H2O ⇌ L-alanine + L-leucine  (cytosol)
   Genes: Parageobacillus_toebii_MAG_01__testmultiplegenomes.RAST.CDS.1635 or (Parageobacillus_toebii_MAG_01__testmultiplegenomes.RAST.CDS.599 or Parageobacillus_toebii_MAG_01__testmultiplegenomes.RAST.CDS.2248)

7. Hydrolysis of L-alanyl-L-threonine
   L-alanyl-L-threonine + H2O ⇌ L-alanine + L-threonine  (cytosol)
   Genes: Parageobacillus_toebii_MAG_01__testmultiplegenomes.RAST.CDS.1635 or (Parageobacillus_toebii_MAG_01__testmultiplegenomes.RAST.CDS.2248 or Parageobacillus_toebii_MAG_01__testmultiplegenomes.RAST.CDS.599)

8. Hydrolysis of L-methionyl-L-alanine
   H2O + L-methionyl-L-alanine ⇌ L-alanine + L-methionine  (cytosol)
   Genes: Parageobacillus_toebii_MAG_01__testmultiplegenomes.RAST.CDS.1635 or (Parageobacillus_toebii_MAG_01__testmultiplegenomes.RAST.CDS.2248 or Parageobacillus_toebii_MAG_01__testmultiplegenomes.RAST.CDS.599)

9. Hydrolysis of Glycyl-L-methionine
   Glycyl-L-methionine + H2O ⇌ Glycine + L-methionine  (cytosol)
   Genes: Parageobacillus_toebii_MAG_01__testmultiplegenomes.RAST.CDS.1635 or (Parageobacillus_toebii_MAG_01__testmultiplegenomes.RAST.CDS.599 or Parageobacillus_toebii_MAG_01__testmultiplegenomes.RAST.CDS.2248)

10. Hydrolysis of Glycyl-L-asparagine
   Glycyl-L-asparagine + H2O ⇌ L-asparagine + Glycine  (cytosol)
   Genes: Parageobacillus_toebii_MAG_01__testmultiplegenomes.RAST.CDS.1635 or (Parageobacillus_toebii_MAG_01__testmultiplegenomes.RAST.CDS.599 or Parageobacillus_toebii_MAG_01__testmultiplegenomes.RAST.CDS.2248)

11. Hydrolysis of Glycyl-L-aspartate
   Glycyl-L-aspartate + H2O ⇌ L-aspartate + Glycine  (cytosol)
   Genes: Parageobacillus_toebii_MAG_01__testmultiplegenomes.RAST.CDS.1635 or (Parageobacillus_toebii_MAG_01__testmultiplegenomes.RAST.CDS.2248 or Parageobacillus_toebii_MAG_01__testmultiplegenomes.RAST.CDS.599)

12. Hydrolysis of Glycyl-L-glutamine
   Glycyl-L-glutamine + H2O ⇌ L-glutamine + Glycine  (cytosol)
   Genes: Parageobacillus_toebii_MAG_01__testmultiplegenomes.RAST.CDS.1635 or (Parageobacillus_toebii_MAG_01__testmultiplegenomes.RAST.CDS.2248 or Parageobacillus_toebii_MAG_01__testmultiplegenomes.RAST.CDS.599)

13. Hydrolysis of Glycyl-L-glutamate
   Glycyl-L-glutamate + H2O ⇌ L-glutamate + Glycine  (cytosol)
   Genes: Parageobacillus_toebii_MAG_01__testmultiplegenomes.RAST.CDS.1635 or (Parageobacillus_toebii_MAG_01__testmultiplegenomes.RAST.CDS.2248 or Parageobacillus_toebii_MAG_01__testmultiplegenomes.RAST.CDS.599)

14. Hydrolysis of Glycylleucine, EC 3.4.11.2
   Glycylleucine + H2O ⇌ Glycine + L-leucine  (cytosol)
   Genes: Parageobacillus_toebii_MAG_01__testmultiplegenomes.RAST.CDS.1635 or (Parageobacillus_toebii_MAG_01__testmultiplegenomes.RAST.CDS.2248 or Parageobacillus_toebii_MAG_01__testmultiplegenomes.RAST.CDS.599)

15. Hydrolysis of Glycylphenylalanine, EC 3.4.11.2, 3.4.13
   Glycylphenylalanine + H2O ⇌ Glycine + L-phenylalanine  (cytosol)
   Genes: Parageobacillus_toebii_MAG_01__testmultiplegenomes.RAST.CDS.1635 or (Parageobacillus_toebii_MAG_01__testmultiplegenomes.RAST.CDS.599 or Parageobacillus_toebii_MAG_01__testmultiplegenomes.RAST.CDS.2248)

16. Hydrolysis of Prolylglycine, EC 3.4.13.18
   Glycylproline + H2O ⇌ Glycine + L-proline  (cytosol)
   Genes: Parageobacillus_toebii_MAG_01__testmultiplegenomes.RAST.CDS.1635 or (Parageobacillus_toebii_MAG_01__testmultiplegenomes.RAST.CDS.599 or Parageobacillus_toebii_MAG_01__testmultiplegenomes.RAST.CDS.2248)

17. Hydrolysis of Glycyl-L-tyrosine
   Glycyl-L-tyrosine + H2O ⇌ Glycine + L-tyrosine  (cytosol)
   Genes: Parageobacillus_toebii_MAG_01__testmultiplegenomes.RAST.CDS.1635 or (Parageobacillus_toebii_MAG_01__testmultiplegenomes.RAST.CDS.599 or Parageobacillus_toebii_MAG_01__testmultiplegenomes.RAST.CDS.2248)

18. Gly-Cys aminopeptidase
   Gly-Cys + H2O → L-cysteine + Glycine  (cytosol)
   Genes: Parageobacillus_toebii_MAG_01__testmultiplegenomes.RAST.CDS.1635 or (Parageobacillus_toebii_MAG_01__testmultiplegenomes.RAST.CDS.599 or Parageobacillus_toebii_MAG_01__testmultiplegenomes.RAST.CDS.2248)